A KEGG organism pathway
Organism: Nothobranchius furzeri (turquoise killifish) (Eukaryotes > Animals > Fishes > other Teleostei) (part 1 of 3)
Derived from the reference map by orthology, which does not show that the pathway is active here.

Reaction sequence 1
1) Glycine <=> 5-Aminolevulinate. Succinyl-CoA + Glycine <=> 5-Aminolevulinate + CoA + CO2 (R00830, EC 2.3.1.37). Catalysed by 5-aminolevulinate synthase: alas1 (107385301), alas2 (107390720).
2) 5-Aminolevulinate <=> Porphobilinogen. 2 5-Aminolevulinate <=> Porphobilinogen + 2 H2O (R00036, EC 4.2.1.24). Catalysed by porphobilinogen synthase: alad (107375100).
3) Porphobilinogen <=> Hydroxymethylbilane. 4 Porphobilinogen + H2O <=> Hydroxymethylbilane + 4 Ammonia (R00084, EC 2.5.1.61). Catalysed by hydroxymethylbilane synthase: hmbs (107395401).
4) Hydroxymethylbilane <=> Uroporphyrinogen III. Hydroxymethylbilane <=> Uroporphyrinogen III + H2O (R03165, EC 4.2.1.75). Catalysed by uroporphyrinogen-III synthase: uros (107396414).
5) Uroporphyrinogen III <=> Coproporphyrinogen III. Uroporphyrinogen III <=> Coproporphyrinogen III + 4 CO2 (R03197, EC 4.1.1.37). Catalysed by uroporphyrinogen decarboxylase: urod (107384208).
6) Coproporphyrinogen III <=> Protoporphyrinogen IX. Coproporphyrinogen III + Oxygen <=> Protoporphyrinogen IX + 2 CO2 + 2 H2O (R03220, EC 1.3.3.3). Catalysed by coproporphyrinogen III oxidase: cpox (107392667).
7) Protoporphyrinogen IX <=> Protoporphyrin. Protoporphyrinogen IX + 3 Oxygen <=> Protoporphyrin + 3 Hydrogen peroxide (R03222, EC 1.3.3.4). Catalysed by protoporphyrinogen/coproporphyrinogen III oxidase: ppox (107379000).
8) Protoporphyrin <=> Heme. Protoporphyrin + Fe2+ <=> Heme + 2 H+ (R00310, EC 4.98.1.1). Catalysed by protoporphyrin/coproporphyrin ferrochelatase: fech (107375084).

Reaction sequence 2
1) Acetyl-CoA <=> Acetoacetyl-CoA. 2 Acetyl-CoA <=> CoA + Acetoacetyl-CoA (R00238, EC 2.3.1.16, 2.3.1.9). Catalysed by acetyl-CoA C-acetyltransferase: acat2 (107377631), acat1 (107385996); acetyl-CoA acyltransferase 2: acaa2 (107394253); acetyl-CoA acyltransferase: hadhb (107377791); acetyl-CoA acyltransferase 1: acaa1 (107394222).
2) Acetoacetyl-CoA + Acetyl-CoA <=> (S)-3-Hydroxy-3-methylglutaryl-CoA. (S)-3-Hydroxy-3-methylglutaryl-CoA + CoA <=> Acetyl-CoA + H2O + Acetoacetyl-CoA (R01978, EC 2.3.3.10). Catalysed by hydroxymethylglutaryl-CoA synthase: hmgcs1 (107394923).
3) (S)-3-Hydroxy-3-methylglutaryl-CoA <=> (R)-Mevalonate. (R)-Mevalonate + CoA + 2 NADP+ <=> (S)-3-Hydroxy-3-methylglutaryl-CoA + 2 NADPH + 2 H+ (R02082, EC 1.1.1.34). Catalysed by hydroxymethylglutaryl-CoA reductase (NADPH): 107374826, 107396143.
4) (R)-Mevalonate <=> (R)-5-Phosphomevalonate. ATP + (R)-Mevalonate <=> ADP + (R)-5-Phosphomevalonate (R02245, EC 2.7.1.36). Catalysed by mevalonate kinase: mvk (107393962).
5) (R)-5-Phosphomevalonate <=> (R)-5-Diphosphomevalonate. ATP + (R)-5-Phosphomevalonate <=> ADP + (R)-5-Diphosphomevalonate (R03245, EC 2.7.4.2). Catalysed by phosphomevalonate kinase: pmvk (107379240).
6) (R)-5-Diphosphomevalonate <=> Isopentenyl diphosphate. ATP + (R)-5-Diphosphomevalonate <=> ADP + Orthophosphate + Isopentenyl diphosphate + CO2 (R01121, EC 4.1.1.33). Catalysed by diphosphomevalonate decarboxylase: mvda (107381321).
7) Isopentenyl diphosphate <=> Dimethylallyl diphosphate (R01123, EC 5.3.3.2). Catalysed by isopentenyl-diphosphate Delta-isomerase: idi1 (107382663).

Reaction sequence 3
1) Dimethylallyl diphosphate + Isopentenyl diphosphate <=> Geranyl diphosphate. Dimethylallyl diphosphate + Isopentenyl diphosphate <=> Diphosphate + Geranyl diphosphate (R01658, EC 2.5.1.1). Catalysed by farnesyl diphosphate synthase: fdps (107379594); geranylgeranyl diphosphate synthase, type III: ggps1 (107375433).
2) Geranyl diphosphate + Isopentenyl diphosphate <=> trans,trans-Farnesyl diphosphate. Geranyl diphosphate + Isopentenyl diphosphate <=> Diphosphate + trans,trans-Farnesyl diphosphate (R02003, EC 2.5.1.10). Catalysed by farnesyl diphosphate synthase: fdps; geranylgeranyl diphosphate synthase, type III: ggps1.
3) trans,trans-Farnesyl diphosphate + Isopentenyl diphosphate <=> Geranylgeranyl diphosphate. trans,trans-Farnesyl diphosphate + Isopentenyl diphosphate <=> Diphosphate + Geranylgeranyl diphosphate (R02061, EC 2.5.1.29). Catalysed by geranylgeranyl diphosphate synthase, type III: ggps1.

Reaction sequence 4 (genes listed for only part of it)
1) trans,trans-Farnesyl diphosphate <=> Presqualene diphosphate. 2 trans,trans-Farnesyl diphosphate <=> Diphosphate + Presqualene diphosphate (R00702, EC 2.5.1.21). Catalysed by farnesyl-diphosphate farnesyltransferase: fdft1 (107377586).
2) Presqualene diphosphate <=> Squalene. Presqualene diphosphate + NADPH + H+ <=> Diphosphate + Squalene + NADP+ (R02872, EC 2.5.1.21). Catalysed by farnesyl-diphosphate farnesyltransferase: fdft1.
3) Squalene <=> (S)-2,3-Epoxysqualene. Squalene + Oxygen + [Reduced NADPH---hemoprotein reductase] <=> (S)-2,3-Epoxysqualene + [Oxidized NADPH---hemoprotein reductase] + H2O (R02874, EC 1.14.14.17). Catalysed by squalene monooxygenase: sqlea (107378852).
4) (S)-2,3-Epoxysqualene <=> Lanosterol (R03199, EC 5.4.99.7). Catalysed by lanosterol synthase: lss (107373714).
5) Lanosterol <=> 4,4-Dimethyl-5alpha-cholesta-8,14,24-trien-3beta-ol. Lanosterol + 3 [Reduced NADPH---hemoprotein reductase] + 3 Oxygen <=> 4,4-Dimethyl-5alpha-cholesta-8,14,24-trien-3beta-ol + Formate + 3 [Oxidized NADPH---hemoprotein reductase] + 4 H2O (R05640, EC 1.14.14.154). Catalysed by sterol 14alpha-demethylase: cyp51a1 (107394621).
6) 4,4-Dimethyl-5alpha-cholesta-8,14,24-trien-3beta-ol <=> 14-Demethyllanosterol. 14-Demethyllanosterol + NADP+ <=> 4,4-Dimethyl-5alpha-cholesta-8,14,24-trien-3beta-ol + NADPH + H+ (R05639, EC 1.3.1.70). Catalysed by Delta14-sterol reductase: tm7sf2 (107386671); Delta14-sterol reductase (lamin-B receptor): lbr (107396011).
7) 14-Demethyllanosterol <=> 4alpha-Methylzymosterol-4-carboxylate. 14-Demethyllanosterol + 6 Ferrocytochrome b5 + 3 Oxygen + 6 H+ <=> 4alpha-Methylzymosterol-4-carboxylate + 6 Ferricytochrome b5 + 4 H2O (R07509, EC 1.14.18.9). Catalysed by methylsterol monooxygenase: msmo1 (107374119).
8) 4alpha-Methylzymosterol-4-carboxylate <=> 3-Keto-4-methylzymosterol. 4alpha-Methylzymosterol-4-carboxylate + NADP+ <=> 3-Keto-4-methylzymosterol + NADPH + H+ + CO2 (R07494, EC 1.1.1.170). Catalysed by sterol-4alpha-carboxylate 3-dehydrogenase (decarboxylating): nsdhl (107395696).
9) 3-Keto-4-methylzymosterol <=> 4alpha-Methylzymosterol. 3-Keto-4-methylzymosterol + NADPH + H+ <=> 4alpha-Methylzymosterol + NADP+ (R07495, EC 1.1.1.270). Catalysed by 17beta-estradiol 17-dehydrogenase / 3beta-hydroxysteroid 3-dehydrogenase: 107384420, hsd17b7 (107393363).
10) 4alpha-Methylzymosterol <=> 4alpha-Carboxy-5alpha-cholesta-8,24-dien-3beta-ol. 4alpha-Methylzymosterol + 6 Ferrocytochrome b5 + 3 Oxygen + 6 H+ <=> 4alpha-Carboxy-5alpha-cholesta-8,24-dien-3beta-ol + 6 Ferricytochrome b5 + 4 H2O (R12403, EC 1.14.18.9). Catalysed by methylsterol monooxygenase: msmo1.
11) 4alpha-Carboxy-5alpha-cholesta-8,24-dien-3beta-ol <=> Zymosterone. 4alpha-Carboxy-5alpha-cholesta-8,24-dien-3beta-ol + NADP+ <=> Zymosterone + NADPH + H+ + CO2 (R12404, EC 1.1.1.170). Catalysed by sterol-4alpha-carboxylate 3-dehydrogenase (decarboxylating): nsdhl.
12) Zymosterone <=> Zymosterol. Zymosterone + NADPH + H+ <=> Zymosterol + NADP+ (R12405, EC 1.1.1.270). Catalysed by 17beta-estradiol 17-dehydrogenase / 3beta-hydroxysteroid 3-dehydrogenase: 107384420, hsd17b7.
13) Zymosterol <=> Fecosterol. Reaction R04427. No gene is listed for this step.
14) Fecosterol => Episterol. Reaction R07497. No gene is listed for this step.
15) Episterol <=> 5-Dehydroepisterol. Episterol + 2 Ferrocytochrome b5 + Oxygen + 2 H+ <=> 5-Dehydroepisterol + 2 Ferricytochrome b5 + 2 H2O (R07491, EC 1.14.19.20). Catalysed by Delta7-sterol 5-desaturase: sc5d (107387205).
16) 5-Dehydroepisterol <=> Ergosta-5,7,22,24(28)-tetraen-3beta-ol. Reaction R07506. No gene is listed for this step.
17) Ergosta-5,7,22,24(28)-tetraen-3beta-ol <=> Ergosterol. Reaction R05641. No gene is listed for this step.
18) Ergosterol => Vitamin D2. Ergosterol + hn <=> Vitamin D2 (R03677). Non-enzymatic.

Reaction sequence 5 (genes listed for only part of it)
1) D-Ribulose 1,5-bisphosphate <=> 2-Phosphoglycolate + 3-Phospho-D-glycerate. Reaction R03140. No gene is listed for this step.
2) 2-Phosphoglycolate <=> Glycolate. 2-Phosphoglycolate + H2O <=> Glycolate + Orthophosphate (R01334, EC 3.1.3.18). Catalysed by phosphoglycolate phosphatase: pgp (107388135).
3) Glycolate + Oxygen <=> Glyoxylate + Hydrogen peroxide (R00475, EC 1.1.3.15). Catalysed by (S)-2-hydroxy-acid oxidase: hao2 (107389610), hao1 (107391574).
4) Hydrogen peroxide <=> Oxygen. 2 Hydrogen peroxide <=> Oxygen + 2 H2O (R00009, EC 1.11.1.6). Catalysed by catalase: cat (107380817).
5) From the product of step 3: Glyoxylate + L-Glutamate <=> 2-Oxoglutarate + Glycine. Glycine + 2-Oxoglutarate <=> Glyoxylate + L-Glutamate (R00372, EC 2.6.1.44). Catalysed by alanine-glyoxylate transaminase / (R)-3-amino-2-methylpropionate-pyruvate transaminase: agxt2 (107374696); alanine-glyoxylate transaminase / serine-glyoxylate transaminase / serine-pyruvate transaminase: agxtb (107383977), agxta (107396625).
* Alternative to step 5: Glyoxylate => Glycine. L-Alanine + Glyoxylate <=> Pyruvate + Glycine (R00369, EC 2.6.1.44). Catalysed by alanine-glyoxylate transaminase / (R)-3-amino-2-methylpropionate-pyruvate transaminase: agxt2; alanine-glyoxylate transaminase / serine-glyoxylate transaminase / serine-pyruvate transaminase: agxtb, agxta.
6) Glycine <=> L-Serine. 5,10-Methylenetetrahydrofolate + Glycine + H2O <=> Tetrahydrofolate + L-Serine (R00945, EC 2.1.2.1). Catalysed by glycine hydroxymethyltransferase: shmt1 (107376338), shmt2 (107385342).
7) L-Serine + Glyoxylate <=> Hydroxypyruvate + Glycine (R00588, EC 2.6.1.45). Catalysed by alanine-glyoxylate transaminase / serine-glyoxylate transaminase / serine-pyruvate transaminase: agxtb, agxta.
8) Hydroxypyruvate <=> D-Glycerate. D-Glycerate + NAD+ <=> Hydroxypyruvate + NADH + H+ (R01388, EC 1.1.1.81). Catalysed by glyoxylate/hydroxypyruvate reductase: grhpra (107376026), grhprb (107382160). Alternatively: D-Glycerate + NADP+ <=> Hydroxypyruvate + NADPH + H+ (R01392, EC 1.1.1.79, 1.1.1.81). Catalysed by glyoxylate/hydroxypyruvate reductase: grhpra, grhprb.
9) D-Glycerate <=> 3-Phospho-D-glycerate. Reaction R01514. No gene is listed for this step.
10) From the product of step 7: Glycine <=> Ammonia. Glycine + Tetrahydrofolate + NAD+ <=> 5,10-Methylenetetrahydrofolate + Ammonia + CO2 + NADH + H+ (R01221, EC 1.4.1.27). Catalysed by glycine cleavage system P protein (glycine dehydrogenase): gldc (107394331); dihydrolipoyl dehydrogenase: dldh (107389495); glycine cleavage system T protein (aminomethyltransferase): amt (107390591); glycine cleavage system H protein: gcshb (107381563), 107388859.

Reaction sequence 6 (genes listed for only part of it)
1) Ammonia <=> L-Glutamine. ATP + L-Glutamate + Ammonia <=> ADP + Orthophosphate + L-Glutamine (R00253, EC 6.3.1.2). Catalysed by glutamine synthetase: 107375127, glula (107383951), glulb (107387366).
2) L-Glutamine <=> Carbamoyl phosphate. 2 ATP + L-Glutamine + HCO3- + H2O <=> 2 ADP + Orthophosphate + L-Glutamate + Carbamoyl phosphate (R00575, EC 6.3.5.5). Catalysed by carbamoyl-phosphate synthase / aspartate carbamoyltransferase / dihydroorotase: cad (107377848).
3) Carbamoyl phosphate <=> L-Citrulline. Carbamoyl phosphate + L-Ornithine <=> Orthophosphate + L-Citrulline (R01398, EC 2.1.3.3). Catalysed by ornithine carbamoyltransferase: otc (107389829).
4) L-Citrulline <=> N-(L-Arginino)succinate. ATP + L-Citrulline + L-Aspartate <=> AMP + Diphosphate + N-(L-Arginino)succinate (R01954, EC 6.3.4.5). Catalysed by argininosuccinate synthase: ass1 (107374361).
5) N-(L-Arginino)succinate <=> L-Arginine. N-(L-Arginino)succinate <=> Fumarate + L-Arginine (R01086, EC 4.3.2.1). Catalysed by argininosuccinate lyase: asl (107386904).
6) L-Arginine <=> CO2 + Ammonia. Reaction R13308. No gene is listed for this step.

Reaction sequence 7 (genes listed for only part of it)
1) Acetyl-CoA + Oxaloacetate <=> Citrate. Citrate + CoA <=> Acetyl-CoA + H2O + Oxaloacetate (R00351, EC 2.3.3.1). Catalysed by citrate synthase: cs (107390389).
2) Citrate <=> cis-Aconitate. Citrate <=> cis-Aconitate + H2O (R01325, EC 4.2.1.3). Catalysed by aconitate hydratase: 107376317, aco1 (107384741), aco2 (107388232).
3) cis-Aconitate <=> Isocitrate. Isocitrate <=> cis-Aconitate + H2O (R01900, EC 4.2.1.3). Catalysed by aconitate hydratase: 107376317, aco1, aco2.
4) Isocitrate <=> Glyoxylate. Reaction R00479. No gene is listed for this step.
5) Acetyl-CoA + Glyoxylate => (S)-Malate. Reaction R00472 or R00473 then R10612. No gene is listed for this step.
6) (S)-Malate <=> Oxaloacetate. (S)-Malate + NAD+ <=> Oxaloacetate + NADH + H+ (R00342, EC 1.1.1.37). Catalysed by malate dehydrogenase: mdh1ab (107376059), 107382285; malate dehydrogenase: mdh2 (107378788).

Further reactions
* Obtusifoliol <=> 4alpha-Methyl-5alpha-ergosta-8,14,24(28)-trien-3beta-ol. Obtusifoliol + 3 [Reduced NADPH---hemoprotein reductase] + 3 Oxygen <=> 4alpha-Methyl-5alpha-ergosta-8,14,24(28)-trien-3beta-ol + Formate + 3 [Oxidized NADPH---hemoprotein reductase] + 4 H2O (R05731, EC 1.14.14.154). Catalysed by sterol 14alpha-demethylase: cyp51a1.
* 4alpha-Methyl-5alpha-ergosta-8,14,24(28)-trien-3beta-ol <=> 4alpha-Methylfecosterol. 4alpha-Methyl-5alpha-ergosta-8,14,24(28)-trien-3beta-ol + NADPH + H+ <=> 4alpha-Methylfecosterol + NADP+ (R07483, EC 1.3.1.70). Catalysed by Delta14-sterol reductase: tm7sf2.
* 4alpha-Methylfecosterol <=> 24-Methylenelophenol (R07484, EC 5.3.3.5). Catalysed by cholestenol Delta-isomerase: ebp (107390937).
* Delta7-Avenasterol <=> 5-Dehydroavenasterol. Delta7-Avenasterol + 2 Ferrocytochrome b5 + Oxygen + 2 H+ <=> 5-Dehydroavenasterol + 2 Ferricytochrome b5 + 2 H2O (R07486, EC 1.14.19.20). Catalysed by Delta7-sterol 5-desaturase: sc5d.
* 5-Dehydroavenasterol <=> Isofucosterol (R07487, EC 1.3.1.21). Catalysed by 7-dehydrocholesterol reductase: dhcr7 (107395662).
* Isofucosterol <=> beta-Sitosterol. Isofucosterol + NADPH + H+ <=> beta-Sitosterol + NADP+ (R07488, EC 1.3.1.-). Catalysed by Delta24-sterol reductase: dhcr24 (107393431).
* 5-Dehydroepisterol <=> 24-Methylenecholesterol (R07492, EC 1.3.1.21). Catalysed by 7-dehydrocholesterol reductase: dhcr7.
* 24-Methylenecholesterol <=> Campesterol. 24-Methylenecholesterol + NADPH + H+ <=> Campesterol + NADP+ (R07493, EC 1.3.1.-). Catalysed by Delta24-sterol reductase: dhcr24.
* OPC8-CoA <=> trans-2-Enoyl-OPC8-CoA. OPC8-CoA + FAD <=> trans-2-Enoyl-OPC8-CoA + FADH2 (R07888, EC 1.3.3.6). Catalysed by acyl-CoA oxidase: acox1 (107382251), acox3 (107384495).
* 3-Oxo-OPC8-CoA <=> OPC6-CoA. OPC6-CoA + Acetyl-CoA <=> CoA + 3-Oxo-OPC8-CoA (R07891, EC 2.3.1.16). Catalysed by acetyl-CoA acyltransferase 1: acaa1.
* OPC6-CoA <=> trans-2-Enoyl-OPC6-CoA. OPC6-CoA + FAD <=> trans-2-Enoyl-OPC6-CoA + FADH2 (R07892, EC 1.3.3.6). Catalysed by acyl-CoA oxidase: acox1, acox3.
* 3-Oxo-OPC6-CoA <=> OPC4-CoA. OPC4-CoA + Acetyl-CoA <=> CoA + 3-Oxo-OPC6-CoA (R07895, EC 2.3.1.16). Catalysed by acetyl-CoA acyltransferase 1: acaa1.
* OPC4-CoA <=> trans-2-Enoyl-OPC4-CoA. OPC4-CoA + FAD <=> trans-2-Enoyl-OPC4-CoA + FADH2 (R07896, EC 1.3.3.6). Catalysed by acyl-CoA oxidase: acox1, acox3.
* 3-Oxo-OPC4-CoA <=> (+)-7-Isojasmonic acid CoA. (+)-7-Isojasmonic acid CoA + Acetyl-CoA <=> CoA + 3-Oxo-OPC4-CoA (R07899, EC 2.3.1.16). Catalysed by acetyl-CoA acyltransferase 1: acaa1.
* 3-Methyl-2-oxobutanoic acid <=> L-Valine. L-Valine + 2-Oxoglutarate <=> 3-Methyl-2-oxobutanoic acid + L-Glutamate (R01214, EC 2.6.1.42). Catalysed by branched-chain amino acid aminotransferase: 107378439.
* (S)-3-Methyl-2-oxopentanoic acid <=> L-Isoleucine. L-Isoleucine + 2-Oxoglutarate <=> (S)-3-Methyl-2-oxopentanoic acid + L-Glutamate (R02199, EC 2.6.1.42). Catalysed by branched-chain amino acid aminotransferase: 107378439.
* L-Glutamate <=> L-Glutamyl-tRNA(Glu). tRNA(Glu) + L-Glutamate + ATP <=> L-Glutamyl-tRNA(Glu) + Diphosphate + AMP (R05578, EC 6.1.1.17). Catalysed by glutamyl-tRNA synthetase: ears2 (107389100); bifunctional glutamyl/prolyl-tRNA synthetase: eprs1 (107381972).
* alpha-D-Sedoheptulopyranose 7-phosphate <=> 2-epi-5-epi-Valiolone. alpha-D-Sedoheptulopyranose 7-phosphate <=> 2-epi-5-epi-Valiolone + Orthophosphate (R10937, EC 4.2.3.152). Catalysed by 2-epi-5-epi-valiolone synthase: eevs (107385806).
* Riboflavin <=> FMN. ATP + Riboflavin <=> ADP + FMN (R00549, EC 2.7.1.26). Catalysed by riboflavin kinase: rfk (107394003).
* FMN <=> FAD. ATP + FMN <=> Diphosphate + FAD (R00161, EC 2.7.7.2). Catalysed by FAD synthetase: flad1 (107379612).
* 4-Hydroxybenzoate + all-trans-Polyprenyl diphosphate <=> 4-Hydroxy-3-polyprenylbenzoate. all-trans-Polyprenyl diphosphate + 4-Hydroxybenzoate <=> 4-Hydroxy-3-polyprenylbenzoate + Diphosphate (R05000, EC 2.5.1.39). Catalysed by 4-hydroxybenzoate polyprenyltransferase: coq2 (107394332).
* 2-Methoxy-6-all-trans-polyprenyl-1,4-benzoquinol <=> 5-Methoxy-2-methyl-3-(all-trans-polyprenyl)benzene-1,4-diol. S-Adenosyl-L-methionine + 2-Methoxy-6-all-trans-polyprenyl-1,4-benzoquinol <=> S-Adenosyl-L-homocysteine + 5-Methoxy-2-methyl-3-(all-trans-polyprenyl)benzene-1,4-diol (R09737, EC 2.1.1.201). Catalysed by 2-methoxy-6-polyprenyl-1,4-benzoquinol methylase: coq5 (107386233).
* 5-Methoxy-2-methyl-3-(all-trans-polyprenyl)benzene-1,4-diol <=> 3-Demethylubiquinol. 5-Methoxy-2-methyl-3-(all-trans-polyprenyl)benzene-1,4-diol + Reduced acceptor + Oxygen <=> 3-Demethylubiquinol + Acceptor + H2O (R12067, EC 1.14.99.60). Catalysed by 3-demethoxyubiquinol 3-hydroxylase: coq7 (107392846).
* D-Fructose 6-phosphate <=> D-Mannose 6-phosphate. D-Mannose 6-phosphate <=> D-Fructose 6-phosphate (R00772, EC 5.3.1.8). Catalysed by mannose-6-phosphate isomerase: mpi (107380834).
* D-Mannose 6-phosphate <=> D-Mannose 1-phosphate (R01818, EC 5.4.2.8). Catalysed by phosphomannomutase: pmm1 (107376315), pmm2 (107394455).
* D-Mannose 1-phosphate <=> GDP-mannose. GTP + D-Mannose 1-phosphate <=> Diphosphate + GDP-mannose (R00885, EC 2.7.7.13). Catalysed by mannose-1-phosphate guanylyltransferase: gmppb (107385090), gmppaa (107390223).
* L-Galactose <=> L-Galactono-1,4-lactone. L-Galactose + NAD+ <=> L-Galactono-1,4-lactone + NADH + H+ (R07675, EC 1.1.1.122). Catalysed by D-threo-aldose 1-dehydrogenase: bcat2 (107378440).
* L-Methionine <=> S-Adenosyl-L-methionine. Orthophosphate + Diphosphate + S-Adenosyl-L-methionine <=> ATP + L-Methionine + H2O (R00177, EC 2.5.1.6). Catalysed by S-adenosylmethionine synthetase: mat2aa (107372920), mat2al (107374806), mat1a (107375711), mat2ab (107394214), mat2b (107395670).
* L-Tryptophan <=> Tryptamine. L-Tryptophan <=> Tryptamine + CO2 (R00685, EC 4.1.1.105, 4.1.1.28). Catalysed by aromatic-L-amino-acid/L-tryptophan decarboxylase: ddc (107378764).
* Amylose <=> Starch (R02110, EC 2.4.1.18). Catalysed by 1,4-alpha-glucan branching enzyme: gbe1b (107380212).
* L-Aspartate <=> beta-Alanine. L-Aspartate <=> beta-Alanine + CO2 (R00489, EC 4.1.1.11, 4.1.1.15). Catalysed by glutamate decarboxylase: gad2 (107383043), 107384443, gad1 (107390031); sulfinoalanine decarboxylase / aspartate 1-decarboxylase: 107372380, 107372381, csad (107390928).
* dTDP-glucose <=> dTDP-4-oxo-6-deoxy-D-glucose. dTDP-glucose <=> dTDP-4-oxo-6-deoxy-D-glucose + H2O (R06513, EC 4.2.1.46). Catalysed by dTDP-glucose 4,6-dehydratase: tgds (107380924).
* Phenylpyruvate <=> L-Phenylalanine. L-Phenylalanine + 2-Oxoglutarate <=> Phenylpyruvate + L-Glutamate (R00694, EC 2.6.1.1, 2.6.1.5). Catalysed by tyrosine aminotransferase: tat (107389299); aspartate aminotransferase, cytoplasmic: got1 (107375677), 107382402; aspartate aminotransferase, mitochondrial: got2b (107381338).
* 24-Methylenecholesterol <=> 24-epi-Campesterol. 24-Methylenecholesterol + NADPH + H+ <=> 24-epi-Campesterol + NADP+ (R11096, EC 1.3.1.-). Catalysed by Delta24-sterol reductase: dhcr24.
* trans,trans-Farnesyl diphosphate <=> ditrans,polycis-Polyprenyl diphosphate. trans,trans-Farnesyl diphosphate + n Isopentenyl diphosphate <=> ditrans,polycis-Polyprenyl diphosphate + n Diphosphate (R05556, EC 2.5.1.87). Catalysed by ditrans,polycis-polyprenyl diphosphate synthase: dhdds (107379325); dehydrodolichyl diphosphate syntase complex subunit NUS1: nus1 (107395992).
* trans,trans-Farnesyl diphosphate <=> all-trans-Decaprenyl diphosphate. trans,trans-Farnesyl diphosphate + 7 Isopentenyl diphosphate <=> all-trans-Decaprenyl diphosphate + 7 Diphosphate (R09249, EC 2.5.1.91). Catalysed by decaprenyl-diphosphate synthase subunit 1: pdss1 (107383041); decaprenyl-diphosphate synthase subunit 2: pdss2 (107396114).
* trans,trans-Farnesyl diphosphate <=> S-Farnesyl protein. trans,trans-Farnesyl diphosphate + Protein-cysteine <=> S-Farnesyl protein + Diphosphate (R09844, EC 2.5.1.58). Catalysed by protein farnesyltransferase subunit beta: fntb (107377823); protein farnesyltransferase/geranylgeranyltransferase type-1 subunit alpha: fnta (107381432).
* S-Farnesyl protein <=> Protein C-terminal S-farnesyl-L-cysteine. S-Farnesyl protein + H2O <=> Protein C-terminal S-farnesyl-L-cysteine + Peptide (R09845, EC 3.4.24.84). Catalysed by STE24 endopeptidase: zmpste24 (107392237); intramembrane prenyl-peptidase: rce1a (107384707).
* Protein C-terminal S-farnesyl-L-cysteine <=> Protein C-terminal S-farnesyl-L-cysteine methyl ester. S-Adenosyl-L-methionine + Protein C-terminal S-farnesyl-L-cysteine <=> S-Adenosyl-L-homocysteine + Protein C-terminal S-farnesyl-L-cysteine methyl ester (R04496, EC 2.1.1.100). Catalysed by protein-S-isoprenylcysteine O-methyltransferase: icmt (107391379).
* Farnesylcysteine <=> 2-trans,6-trans-Farnesal. Farnesylcysteine + Oxygen + H2O <=> 2-trans,6-trans-Farnesal + L-Cysteine + Hydrogen peroxide (R09562, EC 1.8.3.5, 1.8.3.6). Catalysed by prenylcysteine oxidase / farnesylcysteine lyase: pcyox1 (107372848), pcyox1l (107386753).
* Lanosterol <=> 4,4-Dimethyl-5alpha-cholesta-8,14,24-trien-3beta-ol. Lanosterol + 6 Reduced ferredoxin + 6 H+ + 3 Oxygen <=> 4,4-Dimethyl-5alpha-cholesta-8,14,24-trien-3beta-ol + Formate + 6 Oxidized ferredoxin + 4 H2O (R12323, EC 1.14.15.36). Catalysed by sterol 14alpha-demethylase: cyp51a1.
* Zymosterol <=> 5alpha-Cholest-8-en-3beta-ol. Zymosterol + NADPH + H+ <=> 5alpha-Cholest-8-en-3beta-ol + NADP+ (R07498, EC 1.3.1.72). Catalysed by Delta24-sterol reductase: dhcr24.
* Acyl-carrier protein + Malonyl-CoA <=> Malonyl-[acyl-carrier protein]. Malonyl-CoA + Acyl-carrier protein <=> CoA + Malonyl-[acyl-carrier protein] (R01626, EC 2.3.1.39). Catalysed by [acyl-carrier-protein] S-malonyltransferase: mcat (107386070).
* Acetyl-CoA + Oxaloacetate <=> Citrate. ATP + Citrate + CoA <=> ADP + Orthophosphate + Acetyl-CoA + Oxaloacetate (R00352, EC 2.3.3.8). Catalysed by ATP citrate (pro-S)-lyase: aclyb (107387857), aclya (107395298).
* Acetyl-CoA <=> Malonyl-CoA. ATP + Acetyl-CoA + HCO3- <=> ADP + Orthophosphate + Malonyl-CoA (R00742, EC 6.4.1.2). Catalysed by acetyl-CoA carboxylase / biotin carboxylase 2: acacb (107393958); acetyl-CoA carboxylase / biotin carboxylase 1: acaca (107386596).
* Acetaldehyde <=> Acetate. Acetaldehyde + NAD+ + H2O <=> Acetate + NADH + H+ (R00710, EC 1.2.1.3). Catalysed by aldehyde dehydrogenase (NAD+): aldh16a1 (107376196), aldh2 (107378988), 107380741, 107380742, aldh3a2b (107386903); aldehyde dehydrogenase family 9 member A1: aldh9a1b (107384405), aldh9a1a.1 (107387362); aldehyde dehydrogenase family 7 member A1: aldh7a1 (107392683).
* Acetate <=> Acetyl-CoA. ATP + Acetate + CoA <=> AMP + Diphosphate + Acetyl-CoA (R00235, EC 6.2.1.1). Catalysed by acetyl-CoA synthetase: acss1 (107377575), acss2l (107383541), acss2 (107390533).
* Propanoyl-CoA + Acetyl-CoA <=> 2-Methylacetoacetyl-CoA. Propanoyl-CoA + Acetyl-CoA <=> CoA + 2-Methylacetoacetyl-CoA (R00927, EC 2.3.1.16). Catalysed by acetyl-CoA acyltransferase 2: acaa2; acetyl-CoA acyltransferase: hadhb; acetyl-CoA acyltransferase 1: acaa1.
* cis-beta-D-Glucosyl-2-hydroxycinnamate <=> cis-2-Hydroxycinnamate. cis-beta-D-Glucosyl-2-hydroxycinnamate + H2O <=> cis-2-Hydroxycinnamate + D-Glucose (R04998, EC 3.2.1.21). Catalysed by beta-glucosidase: gba3 (107377441).
* Acetaldehyde <=> Acetate. Acetaldehyde + NADP+ + H2O <=> Acetate + NADPH + H+ (R00711, EC 1.2.1.5). Catalysed by aldehyde dehydrogenase (NAD(P)+): aldh3b1 (107391596), aldh3b4 (107393834).
* Very-long-chain acyl-CoA + Malonyl-CoA <=> Very-long-chain 3-oxoacyl-CoA. Very-long-chain acyl-CoA + Malonyl-CoA <=> Very-long-chain 3-oxoacyl-CoA + CO2 + CoA (R10825, EC 2.3.1.199). Catalysed by elongation of very long chain fatty acids protein 6: elovl6l (107376140), elovl6 (107379691), 107387310; elongation of very long chain fatty acids protein 5: elovl5 (107396604); elongation of very long chain fatty acids protein 1: elovl1a (107383975), elovl1b (107393239); elongation of very long chain fatty acids protein 4: elovl4b (107378026), elovl4a (107378783), 107380622, 107393252, 107393253, 107393254; elongation of very long chain fatty acids protein 7: elovl7a (107394079).
* Malonyl-CoA <=> Dodecanoyl-[acyl-carrier protein]. Malonyl-CoA + Acetyl-CoA <=> Dodecanoyl-[acyl-carrier protein] (R11671). Catalysed by [acyl-carrier-protein] S-malonyltransferase: mcat.
* 4-Hydroxybenzoate + all-trans-Nonaprenyl diphosphate <=> 3-Nonaprenyl-4-hydroxybenzoate. all-trans-Nonaprenyl diphosphate + 4-Hydroxybenzoate <=> Diphosphate + 3-Nonaprenyl-4-hydroxybenzoate (R07273, EC 2.5.1.39). Catalysed by 4-hydroxybenzoate polyprenyltransferase: coq2.
* (9Z,12Z,15Z)-Octadecatrienoic acid <=> Stearidonic acid. (9Z,12Z,15Z)-Octadecatrienoic acid + Reduced acceptor + Oxygen <=> Stearidonic acid + Acceptor + 2 H2O (R07861, EC 1.14.19.-). Catalysed by acyl-CoA 6-desaturase (Delta-6 desaturase): 107388683, 107388684, 107388685, 107388686.
* L-Aspartate <=> Oxaloacetate. L-Aspartate + 2-Oxoglutarate <=> Oxaloacetate + L-Glutamate (R00355, EC 2.6.1.1). Catalysed by aspartate aminotransferase, cytoplasmic: got1, 107382402; aspartate aminotransferase, mitochondrial: got2b.
* Pyruvate <=> Phosphoenolpyruvate. ATP + Pyruvate <=> ADP + Phosphoenolpyruvate (R00200, EC 2.7.1.40). Catalysed by pyruvate kinase: pklr (107379699), pkma (107381266), 107388617.

The pathway described above: Biosynthesis of secondary metabolites - Nothobranchius furzeri (turquoise killifish)
KEGG pathway nfu01110
Class: Pathway map
